Chloroalkane and chloroalkene degradation in Vibrio cholerae serotype O1 (strain M66-2)
Subsystem of Path2Models BMID000000141314, a genome-scale metabolic model of Vibrio cholerae serotype O1 (strain M66-2). It holds 5 reactions and 3 genes.
The model assigns no subsystems; reactions are grouped by the KEGG pathway of their KEGG reaction, so a group may be only a fragment of its pathway. Arrows are two-way because the pipeline did not curate directions.

1. trans-3-Chloro-2-propene-1-ol:NAD+ oxidoreductase, EC 1.1.1.1
   H(+) + NADH(2-) + trans-3-Chloroallyl aldehyde ⇌ 3-chloroprop-2-en-1-ol + NAD(+)  (intracellular)
   Genes: VCM66_1957

2. cis-3-chloro-2-propene-1-ol:NAD+ oxidoreductase, EC 1.1.1.1
   H(+) + NADH(2-) + cis-3-Chloroallyl aldehyde ⇌ cis-3-chloroprop-2-en-1-ol + NAD(+)  (intracellular)
   Genes: VCM66_1957

3. Chloroacetaldehyde:NAD+ oxidoreductase, EC 1.2.1.-, 1.2.1.3
   2 H(+) + NADH(2-) + chloroacetate ⇌ chloroacetaldehyde + H2O + NAD(+)  (intracellular)
   Genes: VCM66_0777 or VCM66_1742

4. R05237, EC 1.2.1.3
   H2O + trans-3-Chloroallyl aldehyde ⇌ 2 H(+) + 3-chloroacrylate  (intracellular)
   Genes: VCM66_0777 or VCM66_1742

5. R05238, EC 1.2.1.3
   H2O + cis-3-Chloroallyl aldehyde ⇌ 2 H(+) + cis-3-Chloroacrylic acid  (intracellular)
   Genes: VCM66_0777 or VCM66_1742